One subsystem of Oscillatoria-nigro-viridis (paromita98/RECONSTRUCTION-OF-GENOME-SCALE-METABOLIC-MODEL), a genome-scale metabolic model of an organism or community that the file does not name: 3 reactions and 1 gene.

reaction | equation | compartment | EC | gene rule | PMID
N-[(R)-4'-Phosphopantothenoyl]-L-cysteine carboxy-lyase | H+ + (R)-4'-Phosphopantothenoyl-L-cysteine => CO2 + Phosphopantetheine | cytosol | 4.1.1.36 | NC_019729_1_1780860_1782038 | -
ATP:pantetheine-4'-phosphate adenylyltransferase | ATP + Phosphopantetheine <=> PPi + Dephospho-CoA | cytosol | 2.7.7.3 | - | -
ATP:dephospho-CoA 3'-phosphotransferase | ATP + Dephospho-CoA => H+ + ADP + CoA | cytosol | 2.7.1.24 | - | -

Subsystem: coenzyme A biosynthesis II (eukaryotic)